Transport, periplasmatic in Edwardsiella tarda ATCC 23685 (part 4 of 5)
Subsystem of AGORA2 Edwardsiella tarda ATCC 23685, a genome-scale metabolic model of Edwardsiella tarda ATCC 23685, version 2.01. It holds 1007 reactions.

601. Glucuronate transport in via proton symport Ketoprofen Glucuronide, periplasmatic (KPROFEN_GLCt2pp)
   H+ [periplasm] + Ketoprofen Glucuronide [periplasm] => H+ [cytosol] + Ketoprofen Glucuronide [cytosol]

602. beta-glucuronidase reaction product export Ketoprofen (2-(3-Benzoylphenyl)Propionic Acid), periplasmatic (KPROFENtepp)
   Ketoprofen (2-(3-Benzoylphenyl)Propionic Acid) [cytosol] => Ketoprofen (2-(3-Benzoylphenyl)Propionic Acid) [periplasm]

603. Ketoprofen (2-(3-Benzoylphenyl)Propionic Acid) diffusion extracellular to periplasm (KPROFENtex)
   Ketoprofen (2-(3-Benzoylphenyl)Propionic Acid) [extracellular space] <=> Ketoprofen (2-(3-Benzoylphenyl)Propionic Acid) [periplasm]

604. potassium diffusion extracellular to periplasm (Ktex)
   potassium [extracellular space] <=> potassium [periplasm]

605. potassium transport via uniport reversible (facilitated diffusion), periplasmatic (Kt1rpp)
   potassium [periplasm] <=> potassium [cytosol]

606. potassium proton antiporter irreversible, periplasmatic (Kt3pp)
   H+ [periplasm] + potassium [cytosol] => H+ [cytosol] + potassium [periplasm]

607. D-lactate diffusion extracellular to periplasm (LAC_Dtex)
   D-lactate [extracellular space] <=> D-lactate [periplasm]

608. D-Lactate Transport via Proton Symport, periplasmatic (D_LACt2pp)
   H+ [periplasm] + D-lactate [periplasm] <=> H+ [cytosol] + D-lactate [cytosol]

609. Na+ lactate / malate H+ antiporter, periplasmatic (MALLACDtpp)
   H+ [cytosol] + D-lactate [periplasm] + L-malate [cytosol] + Sodium [periplasm] <=> H+ [periplasm] + D-lactate [cytosol] + L-malate [periplasm] + Sodium [cytosol]

610. malate-H+/na1[c]-lactate antiporter, periplasmatic (L_LACNa1tpp)
   2 H+ [periplasm] + L-lactate [cytosol] + L-malate [periplasm] + Sodium [cytosol] <=> 2 H+ [cytosol] + L-lactate [periplasm] + L-malate [cytosol] + Sodium [periplasm]

611. L-lactate diffusion extracellular to periplasm (LAC_Ltex)
   L-lactate [extracellular space] <=> L-lactate [periplasm]

612. L-lactate reversible transport via proton symport irreversible, periplasmatic (L_LACt2pp)
   H+ [periplasm] + L-lactate [periplasm] => H+ [cytosol] + L-lactate [cytosol]

613. L-lactate reversible transport reversible, periplasmatic (L_LACtpp)
   L-lactate [periplasm] <=> L-lactate [cytosol]

614. na1[c]/malate symporter, periplasmatic (MALNAtpp)
   L-malate [periplasm] + Sodium [periplasm] <=> L-malate [cytosol] + Sodium [cytosol]

615. (S)-malate(2-) diffusion extracellular to periplasm (MAL_Ltex)
   L-malate [extracellular space] <=> L-malate [periplasm]

616. L malate transport in via proton symport, periplasmatic (MALt2pp)
   H+ [periplasm] + L-malate [periplasm] => H+ [cytosol] + L-malate [cytosol]

617. L-leucine diffusion extracellular to periplasm (LEU_Ltex)
   L-leucine [extracellular space] <=> L-leucine [periplasm]

618. L-leucine reversible transport via proton symport, periplasmatic (LEUt2rpp)
   H+ [periplasm] + L-leucine [periplasm] <=> H+ [cytosol] + L-leucine [cytosol]

619. Transport of L-Leucine via Sodium Symport, periplasmatic (LEUt4pp)
   L-leucine [periplasm] + Sodium [periplasm] => L-leucine [cytosol] + Sodium [cytosol]

620. beta-glucuronidase reaction product export Losartan-E3174/ losartan-M6, periplasmatic (LST4EXPtepp)
   Losartan-E3174/ losartan-M6 [cytosol] => Losartan-E3174/ losartan-M6 [periplasm]

621. Losartan-E3174/ losartan-M6 diffusion extracellular to periplasm (LST4EXPtex)
   Losartan-E3174/ losartan-M6 [extracellular space] <=> Losartan-E3174/ losartan-M6 [periplasm]

622. Losartan-N1-glucuronide diffusion extracellular to periplasm (LSTN1GLUCtex)
   Losartan-N1-glucuronide [extracellular space] <=> Losartan-N1-glucuronide [periplasm]

623. Glucuronate transport in via proton symport Losartan-N1-glucuronide, periplasmatic (LSTN1GLUCt2pp)
   H+ [periplasm] + Losartan-N1-glucuronide [periplasm] => H+ [cytosol] + Losartan-N1-glucuronide [cytosol]

624. Losartan-M4 (glucuronide derivative) diffusion extracellular to periplasm (LSTNM4tex)
   Losartan-M4 (glucuronide derivative) [extracellular space] <=> Losartan-M4 (glucuronide derivative) [periplasm]

625. Glucuronate transport in via proton symport Losartan-M4 (glucuronide derivative), periplasmatic (LSTNM4t2pp)
   H+ [periplasm] + Losartan-M4 (glucuronide derivative) [periplasm] => H+ [cytosol] + Losartan-M4 (glucuronide derivative) [cytosol]

626. Losartan-N2-glucuronide / Losartan-M7 diffusion extracellular to periplasm (LSTNM7tex)
   Losartan-N2-glucuronide / Losartan-M7 [extracellular space] <=> Losartan-N2-glucuronide / Losartan-M7 [periplasm]

627. Glucuronate transport in via proton symport Losartan-N2-glucuronide / Losartan-M7, periplasmatic (LSTNM7t2pp)
   H+ [periplasm] + Losartan-N2-glucuronide / Losartan-M7 [periplasm] => H+ [cytosol] + Losartan-N2-glucuronide / Losartan-M7 [cytosol]

628. beta-glucuronidase reaction product export Losartan, periplasmatic (LSTNtepp)
   Losartan [cytosol] => Losartan [periplasm]

629. Losartan diffusion extracellular to periplasm (LSTNtex)
   Losartan [extracellular space] <=> Losartan [periplasm]

630. Maltohexaose diffusion extracellular to periplasm (MALTHXtex)
   Maltohexaose [extracellular space] <=> Maltohexaose [periplasm]

631. maltohexaose transport via ABC system, periplasmatic (MALTHXabcpp)
   ATP [cytosol] + H2O [cytosol] + Maltohexaose [periplasm] => ADP [cytosol] + H+ [cytosol] + Maltohexaose [cytosol] + phosphate [cytosol]

632. maltotriose diffusion extracellular to periplasm (MALTTRtex)
   maltotriose [extracellular space] <=> maltotriose [periplasm]

633. Maltotriose transport via ABC system, periplasmatic (MALTTRabcpp), EC 3.6.3
   ATP [cytosol] + H2O [cytosol] + maltotriose [periplasm] => ADP [cytosol] + H+ [cytosol] + maltotriose [cytosol] + phosphate [cytosol]

634. Maltose diffusion extracellular to periplasm (MALTtex)
   Maltose [extracellular space] <=> Maltose [periplasm]

635. maltose transport via ABC system, periplasmatic (MALTabcpp), EC 3.6.3.19
   ATP [cytosol] + H2O [cytosol] + Maltose [periplasm] => ADP [cytosol] + H+ [cytosol] + Maltose [cytosol] + phosphate [cytosol]

636. maltose transport via PEP:Pyr PTS, periplasmatic (MALTptspp)
   Maltose [periplasm] + Phosphoenolpyruvate [cytosol] => Maltose 6-phosphate [cytosol] + Pyruvate [cytosol]

637. mannotriose (beta-1,4) diffusion extracellular to periplasm (MANTRtex)
   mannotriose (beta-1,4) [extracellular space] <=> mannotriose (beta-1,4) [periplasm]

638. mannotriose transport via ABC transporter, periplasmatic (MANTRabcpp)
   ATP [cytosol] + H2O [cytosol] + mannotriose (beta-1,4) [periplasm] => ADP [cytosol] + H+ [cytosol] + mannotriose (beta-1,4) [cytosol] + phosphate [cytosol]

639. D-Mannose diffusion extracellular to periplasm (MANtex)
   D-Mannose [extracellular space] <=> D-Mannose [periplasm]

640. mannose transport via ABC transporter, periplasmatic (MANabcpp)
   ATP [cytosol] + H2O [cytosol] + D-Mannose [periplasm] => ADP [cytosol] + H+ [cytosol] + D-Mannose [cytosol] + phosphate [cytosol]

641. D-mannose transport via PEP:Pyr PTS, periplasmatic (MANptspp)
   D-Mannose [periplasm] + Phosphoenolpyruvate [cytosol] => D-Mannose 6-phosphate [cytosol] + Pyruvate [cytosol]

642. Midazolam-Glucuronide diffusion extracellular to periplasm (MDZGLCtex)
   Midazolam-Glucuronide [extracellular space] <=> Midazolam-Glucuronide [periplasm]

643. Glucuronate transport in via proton symport Midazolam-glucuronide, periplasmatic (MDZGLCt2pp)
   H+ [periplasm] + Midazolam-Glucuronide [periplasm] => H+ [cytosol] + Midazolam-Glucuronide [cytosol]

644. Midazolam Glucuronide diffusion extracellular to periplasm (MDZ_GLCtex)
   Midazolam Glucuronide [extracellular space] <=> Midazolam Glucuronide [periplasm]

645. Glucuronate transport in via proton symport Midazolam Glucuronide, periplasmatic (MDZ_GLCt2pp)
   H+ [periplasm] + Midazolam Glucuronide [periplasm] => H+ [cytosol] + Midazolam Glucuronide [cytosol]

646. beta-glucuronidase reaction product export Midazolam, periplasmatic (MDZtepp)
   Midazolam [cytosol] => Midazolam [periplasm]

647. Midazolam diffusion extracellular to periplasm (MDZtex)
   Midazolam [extracellular space] <=> Midazolam [periplasm]

648. methanol diffusion extracellular to periplasm (MEOHtex)
   methanol [extracellular space] <=> methanol [periplasm]

649. Methanol Diffusion, periplasmatic (MEOHt2pp)
   methanol [periplasm] <=> methanol [cytosol]

650. L-methionyl-L-alanine diffusion extracellular to periplasm (METALAtex)
   L-methionyl-L-alanine [extracellular space] <=> L-methionyl-L-alanine [periplasm]

651. L-methionyl-L-alanine transport via ABC system, periplasmatic (METALAabcpp)
   ATP [cytosol] + H2O [cytosol] + L-methionyl-L-alanine [periplasm] => ADP [cytosol] + H+ [cytosol] + L-methionyl-L-alanine [cytosol] + phosphate [cytosol]

652. L-methionine-R-sulfoxide diffusion extracellular to periplasm (METSOX_R_Ltex)
   L-methionine-R-sulfoxide [extracellular space] <=> L-methionine-R-sulfoxide [periplasm]

653. L-methionine R-oxide transport via ABC system, periplasmatic (METSOX2abcpp)
   ATP [cytosol] + H2O [cytosol] + L-methionine-R-sulfoxide [periplasm] => ADP [cytosol] + H+ [cytosol] + L-methionine-R-sulfoxide [cytosol] + phosphate [cytosol]

654. L-Methionine Sulfoxide diffusion extracellular to periplasm (METSOX_S_Ltex)
   L-Methionine Sulfoxide [extracellular space] <=> L-Methionine Sulfoxide [periplasm]

655. L-methionine S-oxide transport via ABC system, periplasmatic (METSOX1abcpp)
   ATP [cytosol] + H2O [cytosol] + L-Methionine Sulfoxide [periplasm] => ADP [cytosol] + H+ [cytosol] + L-Methionine Sulfoxide [cytosol] + phosphate [cytosol]

656. D-Methionine diffusion extracellular to periplasm (MET_Dtex)
   D-Methionine [extracellular space] <=> D-Methionine [periplasm]

657. D-methionine transport via ABC system, periplasmatic (METDabcpp)
   ATP [cytosol] + H2O [cytosol] + D-Methionine [periplasm] => ADP [cytosol] + H+ [cytosol] + D-Methionine [cytosol] + phosphate [cytosol]

658. L-methionine diffusion extracellular to periplasm (MET_Ltex)
   L-methionine [extracellular space] <=> L-methionine [periplasm]

659. L-methionine transport via ABC system, periplasmatic (METabcpp)
   ATP [cytosol] + H2O [cytosol] + L-methionine [periplasm] => ADP [cytosol] + H+ [cytosol] + L-methionine [cytosol] + phosphate [cytosol]

660. magnesium diffusion extracellular to periplasm (MG2tex)
   magnesium [extracellular space] <=> magnesium [periplasm]

661. magnesium transport via ABC system, periplasmatic (MG2abcpp)
   ATP [cytosol] + H2O [cytosol] + magnesium [periplasm] => ADP [cytosol] + H+ [cytosol] + magnesium [cytosol] + phosphate [cytosol]

662. magnesium transport in/out via permease (no H+), periplasmatic (MGt5pp)
   magnesium [cytosol] <=> magnesium [periplasm]

663. Misonidazole Glucuronide diffusion extracellular to periplasm (MISO_GLCtex)
   Misonidazole Glucuronide [extracellular space] <=> Misonidazole Glucuronide [periplasm]

664. Glucuronate transport in via proton symport Misonidazole Glucuronide, periplasmatic (MISO_GLCt2pp)
   H+ [periplasm] + Misonidazole Glucuronide [periplasm] => H+ [cytosol] + Misonidazole Glucuronide [cytosol]

665. beta-glucuronidase reaction product export Misonidazole, periplasmatic (MISOtepp)
   Misonidazole [cytosol] => Misonidazole [periplasm]

666. Misonidazole diffusion extracellular to periplasm (MISOtex)
   Misonidazole [extracellular space] <=> Misonidazole [periplasm]

667. Menaquinone Secretion/ Uptake (Menaquinone 8), periplasmatic (MK8tpp)
   Menaquinone 8 [cytosol] <=> Menaquinone 8 [periplasm]

668. Menaquinone 8 diffusion extracellular to periplasm (MQN8tex)
   Menaquinone 8 [extracellular space] <=> Menaquinone 8 [periplasm]

669. Mn2+ diffusion extracellular to periplasm (MN2tex)
   Mn2+ [extracellular space] <=> Mn2+ [periplasm]

670. manganese transport in via proton symport, periplasmatic (MNt2pp)
   H+ [periplasm] + Mn2+ [periplasm] => H+ [cytosol] + Mn2+ [cytosol]

671. Morphine 3-Glucuronide diffusion extracellular to periplasm (MRPHN_3GLCtex)
   Morphine 3-Glucuronide [extracellular space] <=> Morphine 3-Glucuronide [periplasm]

672. Glucuronate transport in via proton symport Morphine 3-Glucuronide, periplasmatic (MRPHN_3GLCt2pp)
   H+ [periplasm] + Morphine 3-Glucuronide [periplasm] => H+ [cytosol] + Morphine 3-Glucuronide [cytosol]

673. Morphine 6-Glucuronide diffusion extracellular to periplasm (MRPHN_6GLCtex)
   Morphine 6-Glucuronide [extracellular space] <=> Morphine 6-Glucuronide [periplasm]

674. Glucuronate transport in via proton symport Morphine 6-Glucuronide, periplasmatic (MRPHN_6GLCt2pp)
   H+ [periplasm] + Morphine 6-Glucuronide [periplasm] => H+ [cytosol] + Morphine 6-Glucuronide [cytosol]

675. beta-glucuronidase reaction product export Morphine, periplasmatic (MRPHNtepp)
   Morphine [cytosol] => Morphine [periplasm]

676. Morphine diffusion extracellular to periplasm (MRPHNtex)
   Morphine [extracellular space] <=> Morphine [periplasm]

677. Metronidazole Beta-D-Glucuronide diffusion extracellular to periplasm (MTZ_GLCtex)
   Metronidazole Beta-D-Glucuronide [extracellular space] <=> Metronidazole Beta-D-Glucuronide [periplasm]

678. Glucuronate transport in via proton symport Metronidazole Beta-D-Glucuronide, periplasmatic (MTZ_GLCt2pp)
   H+ [periplasm] + Metronidazole Beta-D-Glucuronide [periplasm] => H+ [cytosol] + Metronidazole Beta-D-Glucuronide [cytosol]

679. beta-glucuronidase reaction product export Metronidazole, periplasmatic (MTZtepp)
   Metronidazole [cytosol] => Metronidazole [periplasm]

680. Metronidazole diffusion extracellular to periplasm (MTZtex)
   Metronidazole [extracellular space] <=> Metronidazole [periplasm]

681. Sodium diffusion extracellular to periplasm (NA1tex)
   Sodium [extracellular space] <=> Sodium [periplasm]

682. sodium transport out via proton antiport, periplasmatic (NAt3pp)
   H+ [periplasm] + Sodium [cytosol] => H+ [cytosol] + Sodium [periplasm]

683. Nicotinamide diffusion extracellular to periplasm (NCAMtex)
   Nicotinamide [extracellular space] <=> Nicotinamide [periplasm]

684. Nicotinamide transport via ABC system, periplasmatic (NCAMabcpp)
   ATP [cytosol] + H2O [cytosol] + Nicotinamide [periplasm] => ADP [cytosol] + H+ [cytosol] + Nicotinamide [cytosol] + phosphate [cytosol]

685. Nitrosochloramphenicol diffusion extracellular to periplasm (NCHLPHNCLtex)
   Nitrosochloramphenicol [extracellular space] <=> Nitrosochloramphenicol [periplasm]

686. Nitrosochloramphenicol transport, reversible, hypothetical reaction, periplasmatic (tNCAPpp)
   Nitrosochloramphenicol [periplasm] <=> Nitrosochloramphenicol [cytosol]

687. Transport of Ammonium ion, periplasmatic (NH4tbpp)
   Ammonium [periplasm] <=> Ammonium [cytosol]

688. Ammonium diffusion extracellular to periplasm (NH4tex)
   Ammonium [extracellular space] <=> Ammonium [periplasm]

689. nickel diffusion extracellular to periplasm (NI2tex)
   nickel [extracellular space] <=> nickel [periplasm]

690. nickel transport via ABC system, periplasmatic (NIabcpp)
   ATP [cytosol] + H2O [cytosol] + nickel [periplasm] => ADP [cytosol] + H+ [cytosol] + nickel [cytosol] + phosphate [cytosol]

691. NMN diffusion extracellular to periplasm (NMNtex)
   NMN [extracellular space] <=> NMN [periplasm]

692. NMN permease, periplasmatic (NMNPpp)
   NMN [periplasm] => NMN [cytosol]

693. Nitrite diffusion extracellular to periplasm (NO2tex)
   Nitrite [extracellular space] <=> Nitrite [periplasm]

694. nitrite transport in via proton symport, irreversible, periplasmatic (NO2t2pp)
   H+ [periplasm] + Nitrite [periplasm] => H+ [cytosol] + Nitrite [cytosol]

695. nitrate transport in via nitrite antiport, periplasmatic (NO3t7pp)
   Nitrite [cytosol] + Nitrate [periplasm] => Nitrite [periplasm] + Nitrate [cytosol]

696. Nitrate diffusion extracellular to periplasm (NO3tex)
   Nitrate [extracellular space] <=> Nitrate [periplasm]

697. nitrate transport in via proton symport, periplasmatic (NO3t2pp)
   H+ [periplasm] + Nitrate [periplasm] => H+ [cytosol] + Nitrate [cytosol]

698. Nisoldipine (M5) Glucuronide diffusion extracellular to periplasm (NSLDP_M5_GLCtex)
   Nisoldipine (M5) Glucuronide [extracellular space] <=> Nisoldipine (M5) Glucuronide [periplasm]

699. Glucuronate transport in via proton symport Nisoldipine (M5) Glucuronide, periplasmatic (NSLDP_M5_GLCt2pp)
   H+ [periplasm] + Nisoldipine (M5) Glucuronide [periplasm] => H+ [cytosol] + Nisoldipine (M5) Glucuronide [cytosol]

700. beta-glucuronidase reaction product export Nisoldipine (M5), periplasmatic (NSLDP_M5tepp)
   Nisoldipine (M5) [cytosol] => Nisoldipine (M5) [periplasm]

701. Nisoldipine (M5) diffusion extracellular to periplasm (NSLDP_M5tex)
   Nisoldipine (M5) [extracellular space] <=> Nisoldipine (M5) [periplasm]

702. Norverapamil Glucuronide diffusion extracellular to periplasm (NVERP_GLCtex)
   Norverapamil Glucuronide [extracellular space] <=> Norverapamil Glucuronide [periplasm]

703. Glucuronate transport in via proton symport Norverapamil Glucuronide, periplasmatic (NVERP_GLCt2pp)
   H+ [periplasm] + Norverapamil Glucuronide [periplasm] => H+ [cytosol] + Norverapamil Glucuronide [cytosol]

704. Norverapamil diffusion extracellular to periplasm (NVERPtex)
   Norverapamil [extracellular space] <=> Norverapamil [periplasm]

705. Nitrazepam, Benzalin, Neozepam diffusion extracellular to periplasm (NZPtex)
   Nitrazepam, Benzalin, Neozepam [extracellular space] <=> Nitrazepam, Benzalin, Neozepam [periplasm]

706. Nitrazepam transport, reversible, hypothetical reaction, periplasmatic (tNZPpp)
   Nitrazepam, Benzalin, Neozepam [periplasm] <=> Nitrazepam, Benzalin, Neozepam [cytosol]

707. N-Hydroxylated Phenacetin Glucuronide diffusion extracellular to periplasm (N_OH_PHTN_GLCtex)
   N-Hydroxylated Phenacetin Glucuronide [extracellular space] <=> N-Hydroxylated Phenacetin Glucuronide [periplasm]

708. Glucuronate transport in via proton symport N-Hydroxylated Phenacetin Glucuronide, periplasmatic (N_OH_PHTN_GLCt2pp)
   N-Hydroxylated Phenacetin Glucuronide [periplasm] + H+ [periplasm] => N-Hydroxylated Phenacetin Glucuronide [cytosol] + H+ [cytosol]

709. beta-glucuronidase reaction product export N-Hydroxylated Phenacetin, periplasmatic (N_OH_PHTNtepp)
   N-Hydroxylated Phenacetin [cytosol] => N-Hydroxylated Phenacetin [periplasm]

710. N-Hydroxylated Phenacetin diffusion extracellular to periplasm (N_OH_PHTNtex)
   N-Hydroxylated Phenacetin [extracellular space] <=> N-Hydroxylated Phenacetin [periplasm]

711. O2 diffusion extracellular to periplasm (O2tex)
   O2 [extracellular space] <=> O2 [periplasm]

712. O2 Transport (Diffusion), periplasmatic (O2tpp)
   O2 [periplasm] <=> O2 [cytosol]

713. octadecanoate (n-C18:0) diffusion extracellular to periplasm (OCDCAtex)
   octadecanoate (n-C18:0) [extracellular space] <=> octadecanoate (n-C18:0) [periplasm]

714. Octadecanoate transport via proton symport, periplasmatic (OCDCAt2pp)
   H+ [periplasm] + octadecanoate (n-C18:0) [periplasm] => H+ [cytosol] + octadecanoate (n-C18:0) [cytosol]

715. O-Desmethylepigalantamine Glucuronide diffusion extracellular to periplasm (ODSM_EGLTMN_GLCtex)
   O-Desmethylepigalantamine Glucuronide [extracellular space] <=> O-Desmethylepigalantamine Glucuronide [periplasm]

716. Glucuronate transport in via proton symport O-Desmethylepigalantamine Glucuronide, periplasmatic (ODSM_EGLTMN_GLCt2pp)
   H+ [periplasm] + O-Desmethylepigalantamine Glucuronide [periplasm] => H+ [cytosol] + O-Desmethylepigalantamine Glucuronide [cytosol]

717. beta-glucuronidase reaction product export O-Desmethylepigalantamine, periplasmatic (ODSM_EGLTMNtepp)
   O-Desmethylepigalantamine [cytosol] => O-Desmethylepigalantamine [periplasm]

718. O-Desmethylepigalantamine diffusion extracellular to periplasm (ODSM_EGLTMNtex)
   O-Desmethylepigalantamine [extracellular space] <=> O-Desmethylepigalantamine [periplasm]

719. O-Desmethylgalantamine Glucuronide diffusion extracellular to periplasm (ODSM_GLTMN_GLCtex)
   O-Desmethylgalantamine Glucuronide [extracellular space] <=> O-Desmethylgalantamine Glucuronide [periplasm]

720. Glucuronate transport in via proton symport O-Desmethylgalantamine Glucuronide, periplasmatic (ODSM_GLTMN_GLCt2pp)
   H+ [periplasm] + O-Desmethylgalantamine Glucuronide [periplasm] => H+ [cytosol] + O-Desmethylgalantamine Glucuronide [cytosol]

721. beta-glucuronidase reaction product export O-Desmethylgalantamine, periplasmatic (ODSM_GLTMNtepp)
   O-Desmethylgalantamine [cytosol] => O-Desmethylgalantamine [periplasm]

722. O-Desmethylgalantamine diffusion extracellular to periplasm (ODSM_GLTMNtex)
   O-Desmethylgalantamine [extracellular space] <=> O-Desmethylgalantamine [periplasm]

723. Etravarine Monohydroxylated Glucuronide (M7) diffusion extracellular to periplasm (OH_ETR_GLCtex)
   Etravarine Monohydroxylated Glucuronide (M7) [extracellular space] <=> Etravarine Monohydroxylated Glucuronide (M7) [periplasm]

724. Glucuronate transport in via proton symport Etravarine Monohydroxylated Glucuronide (M7), periplasmatic (OH_ETR_GLCt2pp)
   H+ [periplasm] + Etravarine Monohydroxylated Glucuronide (M7) [periplasm] => H+ [cytosol] + Etravarine Monohydroxylated Glucuronide (M7) [cytosol]

725. beta-glucuronidase reaction product export Etravarine Monohydroxylated (M1  M2  M3), periplasmatic (OH_ETRtepp)
   Etravarine Monohydroxylated (M1, M2, M3) [cytosol] => Etravarine Monohydroxylated (M1, M2, M3) [periplasm]

726. Etravarine Monohydroxylated (M1, M2, M3) diffusion extracellular to periplasm (OH_ETRtex)
   Etravarine Monohydroxylated (M1, M2, M3) [extracellular space] <=> Etravarine Monohydroxylated (M1, M2, M3) [periplasm]

727. Phenobarbital O-Glucuronide diffusion extracellular to periplasm (OH_PBL_GLCtex)
   Phenobarbital O-Glucuronide [extracellular space] <=> Phenobarbital O-Glucuronide [periplasm]

728. Glucuronate transport in via proton symport Phenobarbital O-Glucuronide, periplasmatic (OH_PBL_GLCt2pp)
   H+ [periplasm] + Phenobarbital O-Glucuronide [periplasm] => H+ [cytosol] + Phenobarbital O-Glucuronide [cytosol]

729. beta-glucuronidase reaction product export P-Hydroxyphenobarbital, periplasmatic (OH_PBLtepp)
   P-Hydroxyphenobarbital [cytosol] => P-Hydroxyphenobarbital [periplasm]

730. P-Hydroxyphenobarbital diffusion extracellular to periplasm (OH_PBLtex)
   P-Hydroxyphenobarbital [extracellular space] <=> P-Hydroxyphenobarbital [periplasm]

731. Oxalate secretion by diffusion, periplasmatic (OXAtepp)
   oxalate(2-) [cytosol] => oxalate(2-) [periplasm]

732. oxalate(2-) diffusion extracellular to periplasm (OXAtex)
   oxalate(2-) [extracellular space] <=> oxalate(2-) [periplasm]

733. Lead diffusion extracellular to periplasm (PBtex)
   Lead [extracellular space] <=> Lead [periplasm]

734. Lead (Pb+2) ABC transporter, periplasmatic (PBtpp)
   ATP [cytosol] + H2O [cytosol] + Lead [cytosol] => ADP [cytosol] + H+ [cytosol] + Lead [periplasm] + phosphate [cytosol]

735. L-phenylalanine diffusion extracellular to periplasm (PHE_Ltex)
   L-phenylalanine [extracellular space] <=> L-phenylalanine [periplasm]

736. L-phenylalanine reversible transport via proton symport, periplasmatic (PHEt2rpp)
   H+ [periplasm] + L-phenylalanine [periplasm] <=> H+ [cytosol] + L-phenylalanine [cytosol]

737. 3-(3-Hydroxyphenyl)Propionate Glucuronide diffusion extracellular to periplasm (PHPPA_GLCtex)
   3-(3-Hydroxyphenyl)Propionate Glucuronide [extracellular space] <=> 3-(3-Hydroxyphenyl)Propionate Glucuronide [periplasm]

738. Glucuronate transport in via proton symport 3-(3-Hydroxyphenyl)Propionate Glucuronide, periplasmatic (PHPPA_GLCt2pp)
   H+ [periplasm] + 3-(3-Hydroxyphenyl)Propionate Glucuronide [periplasm] => H+ [cytosol] + 3-(3-Hydroxyphenyl)Propionate Glucuronide [cytosol]

739. beta-glucuronidase reaction product export 3-(3-hydroxyphenyl)propionate, periplasmatic (PHPPAtepp)
   p-hydroxyphenylpropionic acid [cytosol] => p-hydroxyphenylpropionic acid [periplasm]

740. p-hydroxyphenylpropionic acid diffusion extracellular to periplasm (PHPPAtex)
   p-hydroxyphenylpropionic acid [extracellular space] <=> p-hydroxyphenylpropionic acid [periplasm]

741. Phenacetin Glucuronide diffusion extracellular to periplasm (PHTN_GLCtex)
   Phenacetin Glucuronide [extracellular space] <=> Phenacetin Glucuronide [periplasm]

742. Glucuronate transport in via proton symport Phenacetin Glucuronide, periplasmatic (PHTN_GLCt2pp)
   H+ [periplasm] + Phenacetin Glucuronide [periplasm] => H+ [cytosol] + Phenacetin Glucuronide [cytosol]

743. Pimelate diffusion extracellular to periplasm (PIMEtex)
   Pimelate [extracellular space] <=> Pimelate [periplasm]

744. pimelate transport via diffusion, reversible, periplasmatic (PIMEtrpp)
   Pimelate [periplasm] <=> Pimelate [cytosol]

745. phosphate transport via ABC system, periplasmatic (PIabcpp)
   ATP [cytosol] + H2O [cytosol] + phosphate [periplasm] => ADP [cytosol] + H+ [cytosol] + 2 phosphate [cytosol]

746. Transport of Orthophosphate, periplasmatic (PIt6bpp)
   H+ [periplasm] + phosphate [periplasm] <=> H+ [cytosol] + phosphate [cytosol]

747. hydrogenphosphate diffusion extracellular to periplasm (PItex)
   phosphate [extracellular space] <=> phosphate [periplasm]

748. (R)-Pantothenate diffusion extracellular to periplasm (PNTO_Rtex)
   (R)-Pantothenate [extracellular space] <=> (R)-Pantothenate [periplasm]

749. Pantothenate sodium symporter, periplasmatic (PNTOt4pp)
   Sodium [periplasm] + (R)-Pantothenate [periplasm] => Sodium [cytosol] + (R)-Pantothenate [cytosol]

750. Diphosphate export via proton symport, periplasmatic (PPIt2epp)
   H+ [cytosol] + Diphosphate [cytosol] => H+ [periplasm] + Diphosphate [periplasm]

751. Diphosphate diffusion extracellular to periplasm (PPItex)
   Diphosphate [extracellular space] <=> Diphosphate [periplasm]

752. Phenylpropanoate diffusion extracellular to periplasm (PPPNtex)
   Phenylpropanoate [extracellular space] <=> Phenylpropanoate [periplasm]

753. Probenecid Acyl Beta-D-Glucuronide diffusion extracellular to periplasm (PROB_GLCtex)
   Probenecid Acyl Beta-D-Glucuronide [extracellular space] <=> Probenecid Acyl Beta-D-Glucuronide [periplasm]

754. Glucuronate transport in via proton symport Probenecid Acyl Beta-D-Glucuronide, periplasmatic (PROB_GLCt2pp)
   H+ [periplasm] + Probenecid Acyl Beta-D-Glucuronide [periplasm] => H+ [cytosol] + Probenecid Acyl Beta-D-Glucuronide [cytosol]

755. beta-glucuronidase reaction product export Probenecid, periplasmatic (PROBtepp)
   Probenecid [cytosol] => Probenecid [periplasm]

756. Probenecid diffusion extracellular to periplasm (PROBtex)
   Probenecid [extracellular space] <=> Probenecid [periplasm]

757. Prontosil Glucuronide diffusion extracellular to periplasm (PRONT_GLCtex)
   Prontosil Glucuronide [extracellular space] <=> Prontosil Glucuronide [periplasm]

758. Glucuronate transport in via proton symport Prontosil Glucuronide, periplasmatic (PRONT_GLCt2pp)
   H+ [periplasm] + Prontosil Glucuronide [periplasm] => H+ [cytosol] + Prontosil Glucuronide [cytosol]

759. beta-glucuronidase reaction product export Prontosil, periplasmatic (PRONTtepp)
   Prontosil [cytosol] => Prontosil [periplasm]

760. Prontosil diffusion extracellular to periplasm (PRONTtex)
   Prontosil [extracellular space] <=> Prontosil [periplasm]

761. Propranolol Glucuronide diffusion extracellular to periplasm (PROPL_GLCtex)
   Propranolol Glucuronide [extracellular space] <=> Propranolol Glucuronide [periplasm]

762. Glucuronate transport in via proton symport Propranolol Glucuronide, periplasmatic (PROPL_GLCt2pp)
   H+ [periplasm] + Propranolol Glucuronide [periplasm] => H+ [cytosol] + Propranolol Glucuronide [cytosol]

763. beta-glucuronidase reaction product export Propranolol, periplasmatic (PROPLtepp)
   Propranolol [cytosol] => Propranolol [periplasm]

764. Propranolol diffusion extracellular to periplasm (PROPLtex)
   Propranolol [extracellular space] <=> Propranolol [periplasm]

765. L-proline diffusion extracellular to periplasm (PRO_Ltex)
   L-proline [extracellular space] <=> L-proline [periplasm]

766. L-Proline Reversible Transport via Proton Symport, periplasmatic (PROt2rpp)
   H+ [periplasm] + L-proline [periplasm] <=> H+ [cytosol] + L-proline [cytosol]

767. L-proline export via diffusion, periplasmatic (PROtepp)
   L-proline [cytosol] => L-proline [periplasm]

768. Na+/Proline-L Symporter, periplasmatic (PROt4pp)
   Sodium [periplasm] + L-proline [periplasm] => Sodium [cytosol] + L-proline [cytosol]

769. Paroxetine Mii Glucuronide diffusion extracellular to periplasm (PRX_MII_GLCtex)
   Paroxetine Mii Glucuronide [extracellular space] <=> Paroxetine Mii Glucuronide [periplasm]

770. Glucuronate transport in via proton symport Paroxetine Mii Glucuronide, periplasmatic (PRX_MII_GLCt2pp)
   H+ [periplasm] + Paroxetine Mii Glucuronide [periplasm] => H+ [cytosol] + Paroxetine Mii Glucuronide [cytosol]

771. beta-glucuronidase reaction product export Paroxetine Mii, periplasmatic (PRX_MIItepp)
   Paroxetine Mii [cytosol] => Paroxetine Mii [periplasm]

772. Paroxetine Mii diffusion extracellular to periplasm (PRX_MIItex)
   Paroxetine Mii [extracellular space] <=> Paroxetine Mii [periplasm]

773. Paroxetine Mi Glucuronide diffusion extracellular to periplasm (PRX_MI_GLCtex)
   Paroxetine Mi Glucuronide [extracellular space] <=> Paroxetine Mi Glucuronide [periplasm]

774. Glucuronate transport in via proton symport Paroxetine Mi Glucuronide, periplasmatic (PRX_MI_GLCt2pp)
   H+ [periplasm] + Paroxetine Mi Glucuronide [periplasm] => H+ [cytosol] + Paroxetine Mi Glucuronide [cytosol]

775. beta-glucuronidase reaction product export Paroxetine Mi, periplasmatic (PRX_MItepp)
   Paroxetine Mi [cytosol] => Paroxetine Mi [periplasm]

776. Paroxetine Mi diffusion extracellular to periplasm (PRX_MItex)
   Paroxetine Mi [extracellular space] <=> Paroxetine Mi [periplasm]

777. Putrescine diffusion extracellular to periplasm (PTRCtex)
   Putrescine [extracellular space] <=> Putrescine [periplasm]

778. Putrescine-ABC transport, periplasmatic (PTRCabcpp), EC 3.6.3.31
   ATP [cytosol] + H2O [cytosol] + Putrescine [periplasm] => ADP [cytosol] + H+ [cytosol] + phosphate [cytosol] + Putrescine [cytosol]

779. putrescine transport in via proton symport, periplasmatic (PTRCt2pp)
   H+ [periplasm] + Putrescine [periplasm] => H+ [cytosol] + Putrescine [cytosol]

780. pitavastatin-glucuronide diffusion extracellular to periplasm (PTVSTGLUCtex)
   pitavastatin-glucuronide [extracellular space] <=> pitavastatin-glucuronide [periplasm]

781. Glucuronate transport in via proton symport pitavastatin-glucuronide, periplasmatic (PTVSTGLUCt2pp)
   H+ [periplasm] + pitavastatin-glucuronide [periplasm] => H+ [cytosol] + pitavastatin-glucuronide [cytosol]

782. beta-glucuronidase reaction product export pitavastatin, periplasmatic (PTVSTtepp)
   pitavastatin [cytosol] => pitavastatin [periplasm]

783. pitavastatin diffusion extracellular to periplasm (PTVSTtex)
   pitavastatin [extracellular space] <=> pitavastatin [periplasm]

784. pravastatin glucuronide diffusion extracellular to periplasm (PVSGLUCtex)
   pravastatin glucuronide [extracellular space] <=> pravastatin glucuronide [periplasm]

785. Glucuronate transport in via proton symport pravastatin glucuronide, periplasmatic (PVSGLUCt2pp)
   H+ [periplasm] + pravastatin glucuronide [periplasm] => H+ [cytosol] + pravastatin glucuronide [cytosol]

786. beta-glucuronidase reaction product export pravastatin, periplasmatic (PVStepp)
   pravastatin [cytosol] => pravastatin [periplasm]

787. pravastatin diffusion extracellular to periplasm (PVStex)
   pravastatin [extracellular space] <=> pravastatin [periplasm]

788. Pyridoxamine diffusion extracellular to periplasm (PYDAMtex)
   Pyridoxamine [extracellular space] <=> Pyridoxamine [periplasm]

789. Transport of Pyridoxamine via Diffusion, periplasmatic (PYDAMtrpp)
   Pyridoxamine [periplasm] <=> Pyridoxamine [cytosol]

790. Pyridoxine diffusion extracellular to periplasm (PYDXNtex)
   Pyridoxine [extracellular space] <=> Pyridoxine [periplasm]

791. Transport of Pyridoxine via Diffusion, periplasmatic (PYDXNtrpp)
   Pyridoxine [periplasm] <=> Pyridoxine [cytosol]

792. Pyridoxal diffusion extracellular to periplasm (PYDXtex)
   Pyridoxal [extracellular space] <=> Pyridoxal [periplasm]

793. Transport of Pyridoxal , periplasmatic (PYDXtrpp)
   Pyridoxal [periplasm] <=> Pyridoxal [cytosol]

794. pyruvate diffusion extracellular to periplasm (PYRtex)
   Pyruvate [extracellular space] <=> Pyruvate [periplasm]

795. Lactam N-Glucuronide Of R406 diffusion extracellular to periplasm (R406_GLCtex)
   Lactam N-Glucuronide Of R406 [extracellular space] <=> Lactam N-Glucuronide Of R406 [periplasm]

796. Glucuronate transport in via proton symport Lactam N-Glucuronide Of R406, periplasmatic (R406_GLCt2pp)
   H+ [periplasm] + Lactam N-Glucuronide Of R406 [periplasm] => H+ [cytosol] + Lactam N-Glucuronide Of R406 [cytosol]

797. beta-glucuronidase reaction product export R406, periplasmatic (R406tepp)
   R406 [cytosol] => R406 [periplasm]

798. R406 diffusion extracellular to periplasm (R406tex)
   R406 [extracellular space] <=> R406 [periplasm]

799. Glucuronide R529 diffusion extracellular to periplasm (R529_GLCtex)
   Glucuronide R529 [extracellular space] <=> Glucuronide R529 [periplasm]

800. Glucuronate transport in via proton symport Glucuronide R529, periplasmatic (R529_GLCt2pp)
   H+ [periplasm] + Glucuronide R529 [periplasm] => H+ [cytosol] + Glucuronide R529 [cytosol]

801. beta-glucuronidase reaction product export R529, periplasmatic (R529tepp)
   R529 [cytosol] => R529 [periplasm]

802. R529 diffusion extracellular to periplasm (R529tex)
   R529 [extracellular space] <=> R529 [periplasm]

803. R788 (Fostamatinib) diffusion extracellular to periplasm (R788tex)
   R788 (Fostamatinib) [extracellular space] <=> R788 (Fostamatinib) [periplasm]

804. regorafenib-N-?î?Ö-glucuronide diffusion extracellular to periplasm (REGFNB_GLCtex)
   regorafenib-N-ß-glucuronide [extracellular space] <=> regorafenib-N-ß-glucuronide [periplasm]

805. Glucuronate transport in via proton symport regorafenib-glucuronide, periplasmatic (REGFNB_GLCt2pp)
   H+ [periplasm] + regorafenib-N-ß-glucuronide [periplasm] => H+ [cytosol] + regorafenib-N-ß-glucuronide [cytosol]

806. beta-glucuronidase reaction product export regorafenib, periplasmatic (REGFNBtepp)
   Regorafenib [cytosol] => Regorafenib [periplasm]

807. Regorafenib diffusion extracellular to periplasm (REGFNBtex)
   Regorafenib [extracellular space] <=> Regorafenib [periplasm]

808. Repaglinide Acyl-Beta-D-Glucuronide diffusion extracellular to periplasm (REP_GLCtex)
   Repaglinide Acyl-Beta-D-Glucuronide [extracellular space] <=> Repaglinide Acyl-Beta-D-Glucuronide [periplasm]

809. Glucuronate transport in via proton symport Repaglinide Acyl-Beta-D-Glucuronide, periplasmatic (REP_GLCt2pp)
   H+ [periplasm] + Repaglinide Acyl-Beta-D-Glucuronide [periplasm] => H+ [cytosol] + Repaglinide Acyl-Beta-D-Glucuronide [cytosol]

810. beta-glucuronidase reaction product export Repaglinide, periplasmatic (REPtepp)
   Repaglinide [cytosol] => Repaglinide [periplasm]

811. Repaglinide diffusion extracellular to periplasm (REPtex)
   Repaglinide [extracellular space] <=> Repaglinide [periplasm]

812. D-ribose diffusion extracellular to periplasm (RIB_Dtex)
   D-ribose [extracellular space] <=> D-ribose [periplasm]

813. D-ribose transport via ABC system, periplasmatic (RIBabcpp), EC 3.6.3.17
   ATP [cytosol] + H2O [cytosol] + D-ribose [periplasm] => ADP [cytosol] + H+ [cytosol] + phosphate [cytosol] + D-ribose [cytosol]

814. D-ribose transport out via ABC system, periplasmatic (RIBABCtepp)
   ATP [cytosol] + H2O [cytosol] + D-ribose [cytosol] => ADP [cytosol] + H+ [cytosol] + phosphate [cytosol] + D-ribose [periplasm]

815. SKF 104557 Carbamyl Glucuronide diffusion extracellular to periplasm (RPN_104557_CB_GLCtex)
   SKF 104557 Carbamyl Glucuronide [extracellular space] <=> SKF 104557 Carbamyl Glucuronide [periplasm]